EMBL GEMs Lactobacillus iners DSM 13335: Cysteine Metabolism
Organism: Lactobacillus iners DSM 13335
4 reactions and 4 genes.
The model file names no subsystems; reactions are grouped by the subsystem or pathway that their identifiers have in BiGG, VMH, KEGG or MetaCyc, so a group may be only a fragment of its pathway.

reaction | equation | compartment | EC | gene rule | PMID
Alanyl aminopeptidase (cys-gly) | Cys-Gly + H2O -> L-Cysteine + Glycine | cytosol | 3.4.13.18 | WP_006729096.1 or WP_006729877.1 | -
Cysteine desulfurase | L-Cysteine -> L-Alanine + Sulfur | cytosol | - | WP_006729096.1 | -
Sulfate adenyltransferase | ATP + GTP + H2O + Sulfate -> Adenosine 5'-phosphosulfate + GDP + Phosphate + Diphosphate | cytosol | 2.7.7.4 | tuf [WP_006730011_1] | -
Serine O-acetyltransferase | Acetyl-CoA + L-Serine <-> O-Acetyl-L-serine + CoA | cytosol | 2.3.1.30 | G6Z82_RS02995 [WP_006735016_1] | -